D-Alanine metabolism in Chlamydia trachomatis K/SotonK1
Subsystem of Path2Models BMID000000142382, a genome-scale metabolic model of Chlamydia trachomatis K/SotonK1. It holds 1 reaction and 1 gene.
The model assigns no subsystems; reactions are grouped by the KEGG pathway of their KEGG reaction, so a group may be only a fragment of its pathway. Arrows are two-way because the pipeline did not curate directions.

- H(+) + D-alanyl-D-alanine + ADP + phosphate <-> 2 D-alanine zwitterion + ATP in the intracellular. D-alanine:D-alanine ligase (ADP-forming) (EC 6.3.2.4), encoded by MetaCyc_GJU4_811_MONOMER.